One subsystem of 871665.38 (emmamglass/ProbioticsAndWomensHealth), a genome-scale metabolic model of Blautia faecis: 4 reactions and 6 genes.
The model file names no subsystems; reactions are grouped by the subsystem or pathway that their identifiers have in BiGG, VMH, KEGG or MetaCyc, so a group may be only a fragment of its pathway.
Identifiers like erm:EYR00_04730 are KEGG genes, often of other species, which seem to stand in for this genome's matching genes.

1. 5-amino-6-(5-phosphoribitylamino)uracil phosphatase, EC 3.1.3.-, 3.1.3.104
   5-Amino-6--5-phosphoribitylaminouracil + H2O => 4--1-D-Ribitylamino-5-aminouracil + Phosphate  (cytosol)
   Genes: erm:EYR00_04730 or shv:AAT16_03310 or vir:X953_14260 or esa:ESA_02495

2. ATP:riboflavin 5'-phosphotransferase, EC 2.7.1.26
   Riboflavin + ATP <=> FMN + ADP  (cytosol)
   Genes: blab:EYS05_00395 or sbr:SY1_23010

3. ATP:FMN adenylyltransferase, EC 2.7.7.2
   ATP + FMN => FAD + PPi  (cytosol)
   Genes: blab:EYS05_00395 or sbr:SY1_23010

4. Fmn Hydrolase, EC 3.1.3.-, 3.1.3.102, 3.1.3.2
   H2O + FMN => Phosphate + H+ + Riboflavin  (cytosol)
   Genes: erm:EYR00_04730 or esa:ESA_02495

Subsystem: Riboflavin metabolism